Tryptophan metabolism in Staphylococcus aureus subsp aureus IS 88
Subsystem of AGORA2 Staphylococcus aureus subsp aureus IS 88, a genome-scale metabolic model of Staphylococcus aureus subsp aureus IS 88, version 2.01. It holds 9 reactions and 14 genes.

1. Acetyl Coenzyme A C-Acetyltransferase, EC 2.3.1.9
   2 Acetyl-CoA <-> Acetoacetyl-CoA + CoA  (cytosol)
   Genes: (IS88_RS12845 or IS88_RS09970 or IS88_RS10615) or (IS88_RS09970 or IS88_RS12845)
   Rhea 21039; KEGG R00238; MetaNetX MNXR95194

2. anthranilate synthase, EC 4.1.3.27
   chorismate + L-glutamine -> anthranilate + L-glutamate + H+ + Pyruvate  (cytosol)
   Genes: 904778.3.1951_2.peg or 904778.3.1952_1.peg
   MetaNetX MNXR32743

3. anthranilate phosphoribosyltransferase, EC 2.4.2.18
   anthranilate + 5-Phospho-alpha-D-ribose 1-diphosphate -> Diphosphate + N-(5-Phospho-D-ribosyl)anthranilate  (cytosol)
   Genes: 904778.3.2647_5.peg
   MetaNetX MNXR68365

4. phosphoribosylanthranilate isomerase, EC 5.3.1.24
   N-(5-Phospho-D-ribosyl)anthranilate <-> 1-(2-Carboxyphenylamino)-1-deoxy-D-ribulose 5-phosphate  (cytosol)
   Genes: 904778.3.2645_6.peg
   MetaNetX MNXR4422

5. indole-3-glycerol-phosphate synthase, EC 4.1.1.48
   1-(2-Carboxyphenylamino)-1-deoxy-D-ribulose 5-phosphate + H+ -> C-(3-Indolyl)-glycerol 3-phosphate + CO2 + H2O  (cytosol)
   Genes: 904778.3.2646_9.peg
   MetaNetX MNXR3091

6. tryptophan synthase (indoleglycerol phosphate), EC 4.2.1.20
   C-(3-Indolyl)-glycerol 3-phosphate + L-serine -> Glyceraldehyde 3-phosphate + H2O + L-tryptophan  (cytosol)
   Genes: 904778.3.2643_10.peg or 904778.3.2644_11.peg
   MetaNetX MNXR7565

7. (1S,2R)-1-C-(indol-3-yl)glycerol 3-phosphate, EC 4.2.1.20
   C-(3-Indolyl)-glycerol 3-phosphate <-> Glyceraldehyde 3-phosphate + Indole  (cytosol)
   Genes: IS88_RS17415 and IS88_RS17410
   MetaNetX MNXR9546

8. tryptophan synthase (indole), EC 4.2.1.122, 4.2.1.20
   Indole + L-serine -> H2O + L-tryptophan  (cytosol)
   Genes: IS88_RS17415 and IS88_RS17410

9. anthranilate synthase 2, EC 4.1.3.27
   chorismate + Ammonium -> anthranilate + H2O + H+ + Pyruvate  (cytosol)
   Genes: IS88_RS14085 and IS88_RS14080
   MetaNetX MNXR81688